AGORA2 Staphylococcus aureus subsp aureus CIG1165: Terpenoid backbone biosynthesis
Organism: Staphylococcus aureus subsp aureus CIG1165
8 reactions and 5 genes.

1. 1-deoxy-D-xylulose 5-phosphate synthase (DXPS), EC 4.1.3.37
   Glyceraldehyde 3-phosphate + H+ + Pyruvate -> CO2 + 1-deoxy-D-xylulose 5-phosphate  (cytosol)

2. geranylgeranyltranstransferase (GGTT), EC 2.5.1.81
   2-trans,6-trans,10-trans-geranylgeranyl diphosphate(3-) + Isopentenyl diphosphate -> all-trans-Pentaprenyl diphosphate + Diphosphate  (cytosol)
   Genes: DH41_RS13950 or DH41_RS13960

3. trans-pentaprenyltranstransferase (PPTT), EC 2.5.1.90
   Isopentenyl diphosphate + all-trans-Pentaprenyl diphosphate -> all-trans-Hexaprenyl diphosphate + Diphosphate  (cytosol)
   Genes: DH41_RS13950 or DH41_RS13960

4. trans-hexaprenyltranstransferase (HEXTT), EC 2.5.1.30
   all-trans-Hexaprenyl diphosphate + Isopentenyl diphosphate -> all-trans-Heptaprenyl diphosphate + Diphosphate  (cytosol)
   Genes: DH41_RS13950 and DH41_RS13960

5. all-trans-Heptaprenyltransferase (HETT), EC 2.5.1.90
   all-trans-Heptaprenyl diphosphate + Isopentenyl diphosphate -> all-trans-Octaprenyl diphosphate + Diphosphate  (cytosol)

6. 2-C-methyl-D-erythritol 4-phosphate cytidylyltransferase (MEPCT), EC 2.7.7.60
   2-C-methyl-D-erythritol 4-phosphate + CTP + H+ -> 4-(cytidine 5-diphospho)-2-C-methyl-D-erythritol + Diphosphate  (cytosol)
   Genes: DH41_RS08300 or DH41_RS08320

7. 4-(cytidine 5-diphospho)-2-C-methyl-D-erythritol kinase (CDPMEK), EC 2.7.1.148
   4-(cytidine 5-diphospho)-2-C-methyl-D-erythritol + ATP -> 2-phospho-4-(cytidine 5-diphospho)-2-C-methyl-D-erythritol + ADP + H+  (cytosol)
   Genes: DH41_RS16445

8. prenyl transferase (PREN), EC 2.5.1.30
   Farnesyl diphosphate + 4 Isopentenyl diphosphate -> all-trans-Heptaprenyl diphosphate + 4 Diphosphate  (cytosol)